SRR9206208.asm1 (Gibbons-Lab/2021_microbiome_course_data): Membrane Lipid Metabolism
Organism: an organism or community that the file does not name
29 reactions and 14 genes.
The model file names no subsystems; reactions are grouped by the subsystem or pathway that their identifiers have in BiGG, VMH, KEGG or MetaCyc, so a group may be only a fragment of its pathway.

- 2 Acetyl-CoA <-> Acetoacetyl-CoA + CoA in the cytosol. Acetyl-CoA C-acetyltransferase (EC 2.3.1.9), no gene assigned.
- Acetyl-CoA + ATP + Bicarbonate -> ADP + H+ + Malonyl CoA + Phosphate in the cytosol. Acetyl-CoA carboxylase (EC 6.4.1.2), encoded by k141_30_54 or k141_88_37 or k141_88_38 or k141_89_72 or k141_89_73 or (k141_37_15 and k141_89_73) or (k141_88_38 and k141_89_72) or (k141_88_39 and k141_89_73) or (k141_89_71 and k141_89_73) or (k141_89_72 and k141_89_73) or (k141_37_15 and k141_89_71 and k141_89_73).
- Acyl carrier protein + Malonyl CoA <-> CoA + Malonyl-[acyl-carrier protein] in the cytosol. Malonyl-CoA-ACP transacylase (EC 2.3.1.-, 2.3.1.0, 2.3.1.39, 2.3.1.85, 2.3.1.86), encoded by k141_72_188 or (k141_20_108 and k141_72_188).
- FAD + Hexanoyl-CoA (n-C6:0CoA) <-> FADH2 + Trans-Hex-2-enoyl-CoA in the cytosol. Acyl-CoA dehydrogenase (hexanoyl-CoA) (EC 1.3.99.3), encoded by k141_52_34.
- (S)-3-Hydroxyhexanoyl-CoA <-> H2O + Trans-Hex-2-enoyl-CoA in the cytosol. 3-hydroxyacyl-CoA dehydratase (3-hydroxyhexanoyl-CoA) (EC 4.2.1.17, 4.2.1.74), encoded by k141_51_133.
- FAD + Octanoyl-CoA (n-C8:0CoA) <-> FADH2 + Trans-Oct-2-enoyl-CoA in the cytosol. Acyl-CoA dehydrogenase (octanoyl-CoA) (EC 1.3.3.6, 1.3.8.7, 1.3.8.8, 1.3.99.-, 1.3.99.3), encoded by k141_52_34.
- (S)-3-Hydroxyoctanoyl-CoA <-> H2O + Trans-Oct-2-enoyl-CoA in the cytosol. 3-hydroxyacyl-CoA dehydratase (3-hydroxyoctanoyl-CoA) (EC 4.2.1.17, 4.2.1.74), encoded by k141_51_133.
- Decanoyl-CoA (n-C10:0CoA) + FAD <-> Trans-Dec-2-enoyl-CoA + FADH2 in the cytosol. Acyl-CoA dehydrogenase (decanoyl-CoA) (EC 1.3.99.3), encoded by k141_52_34.
- (S)-3-Hydroxydecanoyl-CoA <-> Trans-Dec-2-enoyl-CoA + H2O in the cytosol. 3-hydroxyacyl-CoA dehydratase (3-hydroxydecanoyl-CoA) (EC 4.2.1.17, 4.2.1.74), encoded by k141_51_133.
- Dodecanoyl-CoA (n-C12:0CoA) + FAD <-> Trans-Dodec-2-enoyl-CoA + FADH2 in the cytosol. Acyl-CoA dehydrogenase (dodecanoyl-CoA) (EC 1.3.3.6, 1.3.8.7, 1.3.8.8, 1.3.99.-, 1.3.99.3), encoded by k141_52_34.
- (S)-3-Hydroxydodecanoyl-CoA <-> Trans-Dodec-2-enoyl-CoA + H2O in the cytosol. 3-hydroxyacyl-CoA dehydratase (3-hydroxydodecanoyl-CoA) (EC 4.2.1.17, 4.2.1.74), encoded by k141_51_133.
- FAD + Tetradecanoyl-CoA (n-C14:0CoA) <-> FADH2 + Trans-Tetradec-2-enoyl-CoA in the cytosol. Acyl-CoA dehydrogenase (tetradecanoyl-CoA) (EC 1.3.3.6, 1.3.8.7, 1.3.8.8, 1.3.8.9, 1.3.99.-, 1.3.99.3), encoded by k141_52_34.
- Tetradecenoyl-CoA (n-C14:1CoA) <-> Trans-Tetradec-2-enoyl-CoA in the cytosol. 3-cis-2-trans-enoyl-CoA isomerase (EC 5.3.3.8), encoded by k141_51_133.
- (S)-3-Hydroxytetradecanoyl-CoA <-> H2O + Trans-Tetradec-2-enoyl-CoA in the cytosol. 3-hydroxyacyl-CoA dehydratase (3-hydroxytetradecanoyl-CoA) (EC 4.2.1.17, 4.2.1.74), encoded by k141_51_133.
- FAD + Palmitoyl-CoA (n-C16:0CoA) <-> FADH2 + Trans-Hexadec-2-enoyl-CoA in the cytosol. Acyl-CoA dehydrogenase (hexadecanoyl-CoA) (EC 1.3.3.6, 1.3.8.7, 1.3.8.8, 1.3.8.9, 1.3.99.-, 1.3.99.3), encoded by k141_52_34.
- Hexadecenoyl-CoA (n-C16:1CoA) <-> Trans-Hexadec-2-enoyl-CoA in the cytosol. 3-cis-2-trans-enoyl-CoA isomerase (EC 5.3.3.8), encoded by k141_51_133.
- (S)-3-Hydroxyhexadecanoyl-CoA <-> H2O + Trans-Hexadec-2-enoyl-CoA in the cytosol. 3-hydroxyacyl-CoA dehydratase (3-hydroxyhexadecanoyl-CoA) (EC 4.2.1.17, 4.2.1.74), encoded by k141_51_133.
- FAD + Stearoyl-CoA (n-C18:0CoA) <-> FADH2 + Trans-Octadec-2-enoyl-CoA in the cytosol. Acyl-CoA dehydrogenase (octadecanoyl-CoA), encoded by k141_52_34.
- Octadecenoyl-CoA (n-C18:1CoA) <-> Trans-Octadec-2-enoyl-CoA in the cytosol. 3-cis-2-trans-enoyl-CoA isomerase (EC 5.3.3.8), encoded by k141_51_133.
- (S)-3-Hydroxyoctadecanoyl-CoA <-> H2O + Trans-Octadec-2-enoyl-CoA in the cytosol. 3-hydroxyacyl-CoA dehydratase (3-hydroxyoctadecanoyl-CoA) (EC 4.2.1.134, 4.2.1.17), encoded by k141_51_133.
- (S)-3-Hydroxybutanoyl-CoA <-> Crotonoyl-CoA + H2O in the cytosol. 3-hydroxyacyl-CoA dehydratase (3-hydroxybutanoyl-CoA) (EC 4.2.1.150, 4.2.1.17, 4.2.1.55), encoded by k141_51_133.
- Crotonoyl-CoA + FADH2 -> Butanoyl-CoA + FAD in the cytosol. Acyl-CoA dehydrogenase (butanoyl-CoA), encoded by k141_52_32 or k141_52_33 or k141_52_34.
- Acetyl-CoA + Butanoyl-CoA <-> 3-Oxohexanoyl-CoA + CoA in the cytosol. Acetyl-CoA C-acyltransferase (butanoyl-CoA) (r) (EC 2.3.1.16, 2.3.1.9), no gene assigned.
- Butanoyl-CoA + FAD -> Crotonoyl-CoA + FADH2 in the cytosol. Acyl-CoA dehydrogenase (butanoyl-CoA) (EC 1.3.3.6, 1.3.8.1, 1.3.8.7, 1.3.99.-, 1.3.99.3), encoded by k141_52_34.
- Acetyl-CoA + Propanoyl-CoA <-> 3-Ocopentanoyl-CoA + CoA in the cytosol. Acetyl-CoA C-acyltransferase (3-oxovaleryl-CoA), no gene assigned.
- 3-Ocopentanoyl-CoA + H+ + NADH <-> 3-Hydroxypentoyl-CoA + NAD+ in the cytosol. 3-hydroxyacyl-CoA dehydrogenase (3-hydroxyacyl-CoA dehydrogenase (3-oxovaleryl-CoA)), no gene assigned.
- 3-Hydroxypentoyl-CoA <-> H2O + Pent-2-enoyl-CoA in the cytosol. 3-hydroxyacyl-CoA dehydratase (3-hydroxypentanoyl-CoA), encoded by k141_51_133.
- 3-Oxooctadecanoyl-CoA + H+ + NADH <-> (S)-3-Hydroxyoctadecanoyl-CoA + NAD+ in the cytosol. 3-hydroxyacyl-CoA dehydrogenase (3-oxooctadecanoyl-CoA), peroxisomal (EC 1.1.1.35), no gene assigned.
- (S)-3-Hydroxyoctadecanoyl-CoA + NAD+ -> 3-Oxooctadecanoyl-CoA + H+ + NADH in the cytosol. 3-hydroxyacyl-CoA dehydrogenase (3-oxooctadecanoyl-CoA) (EC 1.1.1.35), encoded by k141_51_133.

Genes: k141_30_54, k141_88_37, k141_88_38, k141_89_72, k141_89_73, k141_37_15, k141_88_39, k141_89_71, k141_52_34, k141_52_32, k141_52_33, k141_51_133, k141_72_188, k141_20_108